filtered-Reactions.tbl (DriesClose/Validation-PaRMMoSaHN): UTP and CTP de novo biosynthesis
Organism: an organism or community that the file does not name
5 reactions and 3 genes.

reaction | equation | compartment | EC | gene rule | PMID
ATP:UMP phosphotransferase | H+ + ATP + UMP ⇌ ADP + UDP | cytosol | 2.7.4.22, 2.7.4.14, 2.7.4.5 | EABAIN_11180 | -
ATP:CMP phosphotransferase | H+ + ATP + CMP → ADP + CDP | cytosol | 2.7.4.22, 2.7.4.14, 2.7.4.5 | EABAIN_09220 or EABAIN_11180 | -
UTP:ammonia ligase(ADP-forming) | ATP + NH3 + UTP → Phosphate + 2 H+ + ADP + CTP | cytosol | 6.3.4.2 | EABAIN_02420 | -
UTP:L-glutamine amido-ligase (ADP-forming) | H2O + ATP + L-Glutamine + UTP → Phosphate + 2 H+ + ADP + L-Glutamate + CTP | cytosol | 6.3.4.2 | EABAIN_02420 | -
ATP:dCMP phosphotransferase | H+ + ATP + dCMP ⇌ ADP + dCDP | cytosol | 2.7.4.22, 2.7.4.14, 2.7.4.5 | EABAIN_09220 or EABAIN_11180 | -

Genes: EABAIN_11180, EABAIN_09220, EABAIN_02420